One subsystem of Gut microbiome atlas model msp_0655, a genome-scale metabolic model of [Ruminococcus] sp. 2789STDY5608817 / [Eubacterium] sp. 2789STDY5834872 (metagenomic species pangenome msp_0655): 3 reactions.
The model file names no subsystems; reactions are grouped by the subsystem or pathway that their identifiers have in BiGG, VMH, KEGG or MetaCyc, so a group may be only a fragment of its pathway.

- H2O + 3-phosphoadenylylsulfate => Phosphate + H+ + APS in the cytosol. 3'-Phospho-5'-adenylyl sulfate 3'(2')-phosphohydrolase (EC 3.1.3.7), no gene assigned.
- H2O + O2 + S => H+ + Sulfite in the cytosol. Sulfur:oxygen oxidoreductase (EC 1.13.11.18), no gene assigned.
- H2O + O2 + Sulfite => H2O2 + Sulfate + H+ in the cytosol. Sulfite:oxygen oxidoreductase (EC 1.8.3.1), no gene assigned.

Subsystem: Sulfur metabolism